De Novo Triacylglycerol Biosynthesis TG(i-20:0/i-21:0/14:0) (SMP0164300)

Organism: Bos taurus
Category: Metabolite Pathway / Metabolic
Propagated by homology from SMP0040624

Summary
A triglyceride (TG, triacylglycerol, TAG, or triacylglyceride) is an ester derived from glycerol and three fatty acids. Triglycerides are the main constituents of body fat in humans and other animals, as well as vegetable fat. They are also present in the blood to enable the bidirectional transference of adipose fat and blood glucose from the liver, and are a major component of human skin oils. (Wikipedia) De novo biosynthesis of triglycerides is also known as the phosphatidic acid pathway, and it is mainly associated with the liver and adipose tissue. All membrane-localized enzymes are coloured dark green in the image. First, dihydroxyacetone phosphate (or glycerone phosphate) from glycolysis is used by the cytosolic enzyme glycerol-3-phosphate dehydrogenase [NAD(+)] to synthesize sn-glycerol 3-phosphate. Second, the mitochondrial outer membrane enzyme glycerol-3-phosphate acyltransferase esterifies an acyl-group to the sn-1 position of sn-glycerol 3-phosphate to form 1-acyl-sn-glycerol 3-phosphate (lysophosphatidic acid or LPA). The next three steps are localized to the endoplasmic reticulum membrane. The enzyme 1-acyl-sn-glycerol-3-phosphate acyltransferase converts LPA into phosphatidic acid (1,2-diacyl-sn-glycerol 3-phosphate) by esterifying an acyl-group to the sn-2 position of the glycerol backbone. Next, magnesium-dependent phosphatidate phosphatase catalyzes the conversion of phosphatidic acid into diacylglycerol. Last, the enzyme diacylglycerol O-acyltransferase synthesizes triacylglycerol from diacylglycerol and a fatty acyl-CoA.

Reactions among these elements
1. Dihydroxyacetone phosphate + NADH => Glycerol 3-phosphate + NAD; enzyme: Glycerol-3-phosphate dehydrogenase [NAD(+)], cytoplasmic (GPD1)
2. Isoeicosanoyl-CoA + Glycerol 3-phosphate => Coenzyme A + LysoPA(i-20:0/0:0); enzyme: Glycerol-3-phosphate acyltransferase (GNPAT)
3. LysoPA(i-20:0/0:0) + Isoheneicosanoyl-CoA => Coenzyme A + PA(i-20:0/i-21:0); enzyme: 1-Acyl-sn-glycerol-3-phosphate acyltransferase (AGPAT1)
4. PA(i-20:0/i-21:0) + Water => DG(i-20:0/i-21:0/0:0) + Phosphate; enzyme: Phosphatidate phosphatase
5. DG(i-20:0/i-21:0/0:0) + Tetradecanoyl-CoA  => TG(i-20:0/i-21:0/14:0) + Coenzyme A; enzyme: Diacylglycerol O-acyltransferase

Proteins
Glycerol-3-phosphate dehydrogenase [NAD(+)], cytoplasmic (GPD1, Q5EA88)

Metabolites
Coenzyme A; DG(i-20:0/i-21:0/0:0); Dihydroxyacetone phosphate; Glycerol 3-phosphate; Hydrogen Ion; Isoeicosanoyl-CoA; Isoheneicosanoyl-CoA; LysoPA(i-20:0/0:0); NAD; NADH; PA(i-20:0/i-21:0); Phosphate; Tetradecanoyl-CoA ; TG(i-20:0/i-21:0/14:0); Water

References
PMID 16305752, PMID 16276094, PMID 11860120, PMID 19393038, PMID 11827942, PMID 12077321